Aminosugar metabolism in Streptococcus agalactiae GB00888
Subsystem of AGORA2 Streptococcus agalactiae GB00888, a genome-scale metabolic model of Streptococcus agalactiae GB00888, version 2.01. It holds 19 reactions and 29 genes.

reaction | equation | compartment | EC | gene rule | PMID
Hexosaminidase | N,N-diacetylchitobiose + Water <=> 2 N-acetyl-D-glucosamine | cytosol | 3.2.1.52 | SAG0346_RS116035 | -
N-Acetylglucosamine Kinase | N-acetyl-D-glucosamine + ATP => N-acetyl-D-glucosamine 6-phosphate(2-) + ADP + proton | cytosol | 2.7.1.59 | - | -
Phosphoacetylglucosamine Mutase | N-acetyl-D-glucosamine 6-phosphate(2-) <=> N-Acetyl-D-glucosamine 1-phosphate | cytosol | 5.4.2.3 | WP_000077179.1 or SAG0346_RS118655 or SAG0346_RS113550 or SAG0346_RS119455 or WP_000077138.1 or WP_000112838.1 | -
UDP-N-Acetylglucosamine Diphosphorylase | N-Acetyl-D-glucosamine 1-phosphate + proton + UTP => Diphosphate + UDP-N-acetyl-alpha-D-glucosamine(2-) | cytosol | 2.7.7.23 | 1154937.3.635_5_4.peg | -
UDP-N-acetylglucosamine 2-epimerase | UDP-N-acetyl-alpha-D-glucosamine(2-) <=> UDP-N-acetyl-D-mannosamine | cytosol | 5.1.3.14 | SAG0346_RS110845 or WP_000717639.1 | -
beta-1,4-N-acetylmannosaminyltransferase | UDP-N-acetyl-D-mannosamine + Undecaprenyl diphospho N-acetyl-glucosamine <=> N-Acetyl-beta-D-mannosaminyl-1,4-N-acetyl-D- glucosaminyldiphosphoundecaprenol + proton + UDP | cytosol | 2.4.1.187 | - | -
UDP-N-acetyl-D-glucosamine 2-epimerase (Hydrolysis) | Water + UDP-N-acetyl-alpha-D-glucosamine(2-) <=> N-acetyl-D-mannosamine + proton + UDP | cytosol | 3.2.1.183, 5.1.3.14, 5.1.3.7 | WP_000717639.1 or SAG0346_RS110845 | -
N-acetylneuraminate synthase | N-acetyl-D-mannosamine + Water + Phosphoenolpyruvate => N-acetylneuraminate + hydrogenphosphate | cytosol | 2.5.1.56, 4.1.3.19 | (SAG0346_RS110850 or WP_000262516.1) or WP_000640704.1 | -
N-Acetylneuraminate lyase | N-acetylneuraminate => N-acetyl-D-mannosamine + Pyruvate | cytosol | 4.1.3.3 | (WP_000654096.1 or SAG0346_RS113195) or (SAG0346_RS113195 or WP_000654096.1) | -
N-Acetyl-D-Mannosamine Kinase | N-acetyl-D-mannosamine + ATP => N-acetyl-D-mannosamine 6-phosphate(2-) + ADP + proton | cytosol | 2.7.1.60 | SAG0346_RS113190 | -
N-Acetylneuraminate 9-Phosphate Pyruvate-Lyase (Pyruvate-Phosphorylating) | N-acetyl-D-mannosamine 6-phosphate(2-) + Water + Phosphoenolpyruvate => N-Acetylneuraminate 9-phosphate + hydrogenphosphate | cytosol | 2.5.1.57 | WP_000640704.1 | -
N-acetylmannosamine 6-phosphate epimerase | N-acetyl-D-mannosamine 6-phosphate(2-) <=> N-acetyl-D-glucosamine 6-phosphate(2-) | cytosol | 5.1.3.9 | SAG0346_RS113225 or QOR44_RS00335 [WP_001120327.1] | -
N-Acetylglucosamine-6-Phosphate Deacetylase | N-acetyl-D-glucosamine 6-phosphate(2-) + Water => Acetate + D-Glucosamine 6-phosphate | cytosol | 3.5.1.25 | SAG0346_RS112715 or nagA [WP_000170470.1] | -
Glucosamine-6-Phosphate Deaminase | D-Glucosamine 6-phosphate + Water => D-Fructose 6-phosphate + Ammonium | cytosol | 3.5.99.6 | WP_001263956.1 or SAG0346_RS115575 | -
Glutamine-Fructose-6-Phosphate Transaminase | D-Fructose 6-phosphate + L-glutamine => D-Glucosamine 6-phosphate + L-glutamate | cytosol | 2.6.1.16 | 1154937.3.1132.peg | -
CMP Sialic Acid Synthase | N-acetylneuraminate + CTP => CMP-N-acetyl-beta-neuraminate(2-) + Diphosphate | cytosol | 2.7.7.43 | SAG0346_RS110835 | -
UDP-N-Acetylglucosamine 4-Epimerase | UDP-N-acetyl-alpha-D-glucosamine(2-) <=> UDP-N-acetyl-D-galactosamine(2-) | cytosol | 5.1.3.7 | SAG0346_RS116760 | -
UDP-N-acetylglucosamine 1-carboxyvinyltransferase (EC 2.5.1.7) | Phosphoenolpyruvate + UDP-N-acetyl-alpha-D-glucosamine(2-) <=> hydrogenphosphate + UDP-N-acetyl-3-O-(1-carboxyvinyl)-D-glucosamine | cytosol | 2.5.1.7 | SAG0346_RS115375 or SAG0346_RS115260 or WP_001226242.1 or murA [WP_000357877.1] | -
UDPglucosamine 4-epimerase | UDP-glucosamine <=> UDP-galactosamine | cytosol | - | SAG0346_RS116760 | -